Lactobacillus backii strain TMW 1.2002 (Tjmoutinho/Lactobacillus): Amino sugar and nucleotide sugar metabolism
Organism: Loigolactobacillus backii
13 reactions and 15 genes.
The model file names no subsystems; reactions are grouped by the subsystem or pathway that their identifiers have in BiGG, VMH, KEGG or MetaCyc, so a group may be only a fragment of its pathway.

reaction | equation | compartment | EC | gene rule | PMID
rxn01322_c: N-Acetylneuraminate pyruvate-lyase (N-acetyl-D-mannosamine-forming) | Neu5Ac <-> Pyruvate + N-Acetyl-D-mannosamine | cytosol | 2.7.1.59, 4.1.3.3, 4.2.1.66 | 375175_._23_._peg_._22 or 375175_._23_._peg_._22 | -
rxn01951_c: ATP:N-acyl-D-mannosamine 6-phosphotransferase | ATP + N-Acetyl-D-mannosamine <-> ADP + H+ + N-Acetylmannosamine 6-phosphate | cytosol | 2.7.1.60 | 375175_._23_._peg_._23 | -
rxn01506_c: N-Acetyl-D-glucosamine 6-phosphate 2-epimerase | N-Acetyl-D-glucosamine 6-phosphate <-> N-Acetylmannosamine 6-phosphate | cytosol | 5.1.3.9 | 375175_._23_._peg_._21 or 375175_._23_._peg_._258 | -
rxn01484_c: N-Acetyl-D-glucosamine-6-phosphate amidohydrolase | H2O + N-Acetyl-D-glucosamine 6-phosphate <-> Acetate + D-Glucosamine phosphate | cytosol | 3.5.1.25 | 375175_._23_._peg_._952 | -
rxn00552_c: D-glucosamine-6-phosphate aminohydrolase (ketol isomerizing) | H2O + D-Glucosamine phosphate -> NH3 + D-fructose-6-phosphate | cytosol | 3.5.99.6 | 375175_._23_._peg_._771 | -
rxn01485_c: D-Glucosamine 1-phosphate 1,6-phosphomutase | D-Glucosamine1-phosphate <-> D-Glucosamine phosphate | cytosol | 5.4.2.10 | 375175_._23_._peg_._1183 or 375175_._23_._peg_._1224 | -
rxn02285_c: UDP-N-acetylmuramate:NADP+ oxidoreductase | NADP + UDP-MurNAc <-> NADPH + H+ + UDP-N-acetylglucosamine enolpyruvate | cytosol | 1.1.1.158, 1.3.1.98 | 375175_._23_._peg_._1215 | -
rxn00461_c: Phosphoenolpyruvate:UDP-N-acetyl-D-glucosamine 1-carboxyvinyl-transferase | UDP-N-acetylglucosamine + Phosphoenolpyruvate <-> Phosphate + UDP-N-acetylglucosamine enolpyruvate | cytosol | 2.5.1.7 | 375175_._23_._peg_._1303 or 375175_._23_._peg_._2319 | -
rxn03638_c: Acetyl-CoA:D-glucosamine-1-phosphate N-acetyltransferase | Acetyl-CoA + D-Glucosamine1-phosphate -> CoA + H+ + N-Acetyl-D-glucosamine1-phosphate | cytosol | 2.3.1.157 | 375175_._23_._peg_._2329 and 375175_._23_._peg_._2329 | -
rxn00293_c: UTP:N-acetyl-alpha-D-glucosamine-1-phosphate uridylyltransferase | UTP + N-Acetyl-D-glucosamine1-phosphate <-> PPi + UDP-N-acetylglucosamine | cytosol | 2.7.7.23 | 375175_._23_._peg_._2329 and 375175_._23_._peg_._2329 | -
rxn00295_c: UDP-N-acetyl-D-glucosamine 4-epimerase | UDP-N-acetylglucosamine <-> UDP-N-acetyl-D-galactosamine | cytosol | 5.1.3.2, 5.1.3.7 | 375175_._23_._peg_._2094 or 375175_._23_._peg_._2423 | -
rxn00297_c: UDP-N-acetyl-D-glucosamine 2-epimerase | UDP-N-acetylglucosamine -> UDP-N-acetyl-D-mannosamine | cytosol | 5.1.3.14 | - | -
rxn01455_c: ATP:D-galacturonate 1-phosphotransferase | ATP + D-Galacturonate <-> ADP + H+ + D-Galacturonate 1-phosphate | cytosol | 2.7.1.44 | 375175_._23_._peg_._1834 | -